Glycerophospholipid metabolism in an organism or community that the file does not name
Subsystem of SRR9222392.asm1 (Gibbons-Lab/2021_microbiome_course_data), a genome-scale metabolic model of an organism or community that the file does not name. It holds 107 reactions and 21 genes.
The model file names no subsystems; reactions are grouped by the subsystem or pathway that their identifiers have in BiGG, VMH, KEGG or MetaCyc, so a group may be only a fragment of its pathway.

- Dodecanoyl-ACP (n-C12:0ACP) + H+ + Phosphate → Acyl carrier protein + Dodecanoly-phosphate (n-C12:0) in the cytosol. Acyl-(acyl carrier protein):phosphate acyltransferase (C12:0), encoded by k79_797_59 or (k79_611_53 and k79_797_59). MetaNetX MNXR95395.
- Dodecanoly-phosphate (n-C12:0) + Glycerol 3-phosphate → 1-dodecanoyl-sn-glycerol 3-phosphate + H+ + Phosphate in the cytosol. Acyl-phosphate:glycerol-3-phosphate acyltransferase (C12:0), encoded by k79_206_49. MetaNetX MNXR95869.
- 1-dodecanoyl-sn-glycerol 3-phosphate + Dodecanoyl-ACP (n-C12:0ACP) → Acyl carrier protein + 1,2-didodecanoyl-sn-glycerol 3-phosphate in the cytosol. 1-tetradecanoyl-sn-glycerol 3-phosphate O-acyltransferase (n-C12:0) (EC 2.3.1.51), encoded by k79_797_125. MetaNetX MNXR95558.
- CTP + H+ + 1,2-didodecanoyl-sn-glycerol 3-phosphate → CDP-1,2-didodecanoylglycerol + Diphosphate in the cytosol. CDP-diacylglycerol synthetase (n-C12:0) (EC 2.7.7.41), encoded by k79_695_20. MetaNetX MNXR97154.
- CDP-1,2-didodecanoylglycerol + Glycerol 3-phosphate → CMP + H+ + Phosphatidylglycerophosphate (didodecanoyl, n-C12:0) in the cytosol. Phosphatidylglycerol synthase (n-C12:0) (EC 2.7.8.5), encoded by k79_206_30. MetaNetX MNXR102589.
- H2O + Phosphatidylglycerophosphate (didodecanoyl, n-C12:0) → Phosphatidylglycerol (didodecanoyl, n-C12:0) + Phosphate in the cytosol. Phosphatidylglycerol phosphate phosphatase (n-C14:0) (EC 3.1.3.27), encoded by k79_719_1. MetaNetX MNXR102560.
- CDP-1,2-didodecanoylglycerol + L-Serine → CMP + H+ + Phosphatidylserine (didodecanoyl, n-C12:0) in the cytosol. Phosphatidylserine syntase (n-C12:0) (EC 2.7.8.8), no gene assigned. MetaNetX MNXR103266.
- H+ + Phosphatidylserine (didodecanoyl, n-C12:0) → CO2 + Phosphatidylethanolamine (didodecanoyl, n-C12:0) in the cytosol. Phosphatidylserine decarboxylase (n-C12:0) (EC 4.1.1.65), no gene assigned. MetaNetX MNXR103229.
- H2O + 1,2-didodecanoyl-sn-glycerol 3-phosphate → 1,2-Diacyl-sn-glycerol (didodecanoyl, n-C12:0) + Phosphate in the cytosol. Phosphatidate phosphatase (n-C12:0), encoded by k79_719_1. MetaNetX MNXR102347.
- 1,2-Diacyl-sn-glycerol (didodecanoyl, n-C12:0) + ATP → ADP + H+ + 1,2-didodecanoyl-sn-glycerol 3-phosphate in the cytosol. Diacylglycerol kinase (n-C12:0), encoded by k79_206_56. MetaNetX MNXR97091.
- H+ + Phosphate + Cis-tetradec-7-enoyl-[acyl-carrier protein] (n-C14:1) → Acyl carrier protein + Tetradecanoyl-phosphate (n-C14:1) in the cytosol. Acyl-(acyl carrier protein):phosphate acyltransferase (C14:1), encoded by k79_797_59 or (k79_611_53 and k79_797_59). MetaNetX MNXR95397.
- Glycerol 3-phosphate + Tetradecanoyl-phosphate (n-C14:1) → 1-tetradec-7-enoyl-sn-glycerol 3-phosphate + H+ + Phosphate in the cytosol. Acyl-phosphate:glycerol-3-phosphate acyltransferase (C14:1), encoded by k79_206_49. MetaNetX MNXR95871.
- 1-tetradec-7-enoyl-sn-glycerol 3-phosphate + Cis-tetradec-7-enoyl-[acyl-carrier protein] (n-C14:1) → Acyl carrier protein + 1,2-ditetradec-7-enoyl-sn-glycerol 3-phosphate in the cytosol. 1-tetradec-7-enoyl-sn-glycerol 3-phosphate O-acyltransferase (n-C14:1) (EC 2.3.1.51), encoded by k79_797_125. MetaNetX MNXR95560.
- CTP + H+ + 1,2-ditetradec-7-enoyl-sn-glycerol 3-phosphate → CDP-1,2-ditetradec-7-enoylglycerol + Diphosphate in the cytosol. CDP-diacylglycerol synthetase (n-C14:1) (EC 2.7.7.41), encoded by k79_695_20. MetaNetX MNXR97156.
- CDP-1,2-ditetradec-7-enoylglycerol + Glycerol 3-phosphate → CMP + H+ + Phosphatidylglycerophosphate (ditetradec-7-enoyl, n-C14:1) in the cytosol. Phosphatidylglycerol synthase (n-C14:1), encoded by k79_206_30. MetaNetX MNXR102591.
- H2O + Phosphatidylglycerophosphate (ditetradec-7-enoyl, n-C14:1) → Phosphatidylglycerol (ditetradec-7-enoyl, n-C14:1) + Phosphate in the cytosol. Phosphatidylglycerol phosphate phosphatase (n-C14:1), encoded by k79_719_1. MetaNetX MNXR102562.
- CDP-1,2-ditetradec-7-enoylglycerol + L-Serine → CMP + H+ + Phosphatidylserine (ditetradec-7-enoyl, n-C14:1) in the cytosol. Phosphatidylserine syntase (n-C14:1), no gene assigned. MetaNetX MNXR103268.
- H+ + Phosphatidylserine (ditetradec-7-enoyl, n-C14:1) → CO2 + Phosphatidylethanolamine (ditetradec-7-enoyl, n-C14:1) in the cytosol. Phosphatidylserine decarboxylase (n-C14:1), no gene assigned. MetaNetX MNXR103231.
- H2O + 1,2-ditetradec-7-enoyl-sn-glycerol 3-phosphate → 1,2-Diacyl-sn-glycerol (ditetradec-7-enoyl, n-C14:1) + Phosphate in the cytosol. Phosphatidate phosphatase (n-C14:1), encoded by k79_719_1. MetaNetX MNXR102349.
- 1,2-Diacyl-sn-glycerol (ditetradec-7-enoyl, n-C14:1) + ATP → ADP + H+ + 1,2-ditetradec-7-enoyl-sn-glycerol 3-phosphate in the cytosol. Diacylglycerol kinase (n-C14:1), encoded by k79_206_56. MetaNetX MNXR97093.
- H+ + Cis-hexadec-9-enoyl-[acyl-carrier protein] (n-C16:1) + Phosphate → Acyl carrier protein + Hexadecanoyl-phosphate (n-C16:1) in the cytosol. Acyl-(acyl carrier protein):phosphate acyltransferase (C16:1), encoded by k79_797_59 or (k79_611_53 and k79_797_59). MetaNetX MNXR95399.
- Glycerol 3-phosphate + Hexadecanoyl-phosphate (n-C16:1) → 1-hexadec-9-enoyl-sn-glycerol 3-phosphate + H+ + Phosphate in the cytosol. Acyl-phosphate:glycerol-3-phosphate acyltransferase (C16:1), encoded by k79_206_49. MetaNetX MNXR95873.
- 1-hexadec-9-enoyl-sn-glycerol 3-phosphate + Cis-hexadec-9-enoyl-[acyl-carrier protein] (n-C16:1) → Acyl carrier protein + 1,2-dihexadec-9-enoyl-sn-glycerol 3-phosphate in the cytosol. 1-hexadec-7-enoyl-sn-glycerol 3-phosphate O-acyltransferase (n-C16:1) (EC 2.3.1.51), encoded by k79_797_125. MetaNetX MNXR95564.
- CTP + H+ + 1,2-dihexadec-9-enoyl-sn-glycerol 3-phosphate → CDP-1,2-dihexadec-9-enoylglycerol + Diphosphate in the cytosol. CDP-diacylglycerol synthetase (n-C16:1) (EC 2.7.7.41), encoded by k79_695_20. MetaNetX MNXR97159.
- CDP-1,2-dihexadec-9-enoylglycerol + Glycerol 3-phosphate → CMP + H+ + Phosphatidylglycerophosphate (dihexadec-9-enoyl, n-C16:1) in the cytosol. Phosphatidylglycerol synthase (n-C16:1) (EC 2.7.8.5), encoded by k79_206_30. MetaNetX MNXR102594.
- H2O + Phosphatidylglycerophosphate (dihexadec-9-enoyl, n-C16:1) → Phosphatidylglycerol (dihexadec-9-enoyl, n-C16:1) + Phosphate in the cytosol. Phosphatidylglycerol phosphate phosphatase (n-C16:1) (EC 3.1.3.27), encoded by k79_719_1. MetaNetX MNXR102565.
- CDP-1,2-dihexadec-9-enoylglycerol + L-Serine → CMP + H+ + Phosphatidylserine (dihexadec-9-enoyl, n-C16:1) in the cytosol. Phosphatidylserine syntase (n-C16:1) (EC 2.7.8.8), no gene assigned. MetaNetX MNXR103270.
- H+ + Phosphatidylserine (dihexadec-9-enoyl, n-C16:1) → CO2 + Phosphatidylethanolamine (dihexadec-9enoyl, n-C16:1) in the cytosol. Phosphatidylserine decarboxylase (n-C16:1) (EC 4.1.1.65), no gene assigned. MetaNetX MNXR103233.
- H2O + 1,2-dihexadec-9-enoyl-sn-glycerol 3-phosphate → 1,2-Diacyl-sn-glycerol (dihexadec-9-enoyl, n-C16:1) + Phosphate in the cytosol. Phosphatidate phosphatase (n-C16:1), encoded by k79_719_1. MetaNetX MNXR102353.
- 1,2-Diacyl-sn-glycerol (dihexadec-9-enoyl, n-C16:1) + ATP → ADP + H+ + 1,2-dihexadec-9-enoyl-sn-glycerol 3-phosphate in the cytosol. Diacylglycerol kinase (n-C16:1), encoded by k79_206_56. MetaNetX MNXR97097.
- Acetol cytosol + H+ + NADH → (R)-Propane-1,2-diol + NAD+ in the cytosol. Aldose reductase (acetol), encoded by k79_695_40. MetaNetX MNXR95790.
- Dihydroxyacetone phosphate + H+ + NADH ⇌ Glycerol 3-phosphate + NAD+ in the cytosol. Glycerol 3 phosphate dehydrogenase  NAD (EC 1.1.1.8, 1.1.1.94), encoded by k79_339_44 or k79_797_100. Rhea 11092, 11093; KEGG R00842; MetaNetX MNXR99876.
- Dodecanoyl-ACP (n-C12:0ACP) + Glycerol 3-phosphate → 1-dodecanoyl-sn-glycerol 3-phosphate + Acyl carrier protein in the cytosol. Glycerol-3-phosphate acyltransferase (C12:0) (EC 2.3.1.15), encoded by k79_611_53 or k79_797_59. MetaNetX MNXR99854.
- Glycerol 3-phosphate + Cis-tetradec-7-enoyl-[acyl-carrier protein] (n-C14:1) → 1-tetradec-7-enoyl-sn-glycerol 3-phosphate + Acyl carrier protein in the cytosol. Glycerol-3-phosphate acyltransferase (C14:1) (EC 2.3.1.15), encoded by k79_611_53. MetaNetX MNXR99856.
- Glycerol 3-phosphate + Cis-hexadec-9-enoyl-[acyl-carrier protein] (n-C16:1) → 1-hexadec-9-enoyl-sn-glycerol 3-phosphate + Acyl carrier protein in the cytosol. Glycerol-3-phosphate acyltransferase (C16:1) (EC 2.3.1.15), encoded by k79_611_53 or k79_797_59. MetaNetX MNXR99859.
- CDP-1,2-ditetradecanoylglycerol + Glycerol 3-phosphate → CMP + H+ + Phosphatidylglycerophosphate (ditetradecanoyl, n-C14:0) in the cytosol. Phosphatidylglycerol synthase (n-C14:0), encoded by k79_206_30. MetaNetX MNXR102590.
- H2O + Phosphatidylglycerophosphate (ditetradecanoyl, n-C14:0) → Phosphatidylglycerol (ditetradecanoyl, n-C14:0) + Phosphate in the cytosol. Phosphatidylglycerol phosphate phosphatase (n-C14:0), encoded by k79_719_1. MetaNetX MNXR102561.
- CDP-1,2-dihexadecanoylglycerol + Glycerol 3-phosphate → CMP + H+ + Phosphatidylglycerophosphate (dihexadecanoyl, n-C16:0) in the cytosol. Phosphatidylglycerol synthase (n-C16:0) (EC 2.7.8.5), encoded by k79_206_30. MetaNetX MNXR102592.
- H2O + Phosphatidylglycerophosphate (dihexadecanoyl, n-C16:0) → Phosphatidylglycerol (dihexadecanoyl, n-C16:0) + Phosphate in the cytosol. Phosphatidylglycerol phosphate phosphatase (n-C16:0) (EC 3.1.3.27), encoded by k79_719_1. MetaNetX MNXR102563.
- 2 Phosphatidylglycerol (dihexadecanoyl, n-C16:0) ⇌ Cardiolipin (tetrahexadecanoyl, n-C16:0) + Glycerol in the cytosol. Cardiolipin synthase (n-C16:0), encoded by k79_845_67 or k79_868_51. MetaNetX MNXR96784.
- CDP-1,2-dioctadecanoylglycerol + Glycerol 3-phosphate → CMP + H+ + Phosphatidylglycerophosphate (dioctadecanoyl, n-C18:0) in the cytosol. Phosphatidylglycerol synthase (n-C18:0) (EC 2.7.8.5), encoded by k79_206_30. MetaNetX MNXR102595.
- H2O + Phosphatidylglycerophosphate (dioctadecanoyl, n-C18:0) → Phosphatidylglycerol (dioctadecanoyl, n-C18:0) + Phosphate in the cytosol. Phosphatidylglycerol phosphate phosphatase (n-C18:0) (EC 3.1.3.27), encoded by k79_719_1. MetaNetX MNXR102566.
- CDP-1,2-dioctadec-11-enoylglycerol + Glycerol 3-phosphate → CMP + H+ + Phosphatidylglycerophosphate (dioctadec-11-enoyl, n-C18:1) in the cytosol. Phosphatidylglycerol synthase (n-C18:1) (EC 2.7.8.5), encoded by k79_206_30. MetaNetX MNXR102596.
- H2O + Phosphatidylglycerophosphate (dioctadec-11-enoyl, n-C18:1) → Phosphatidylglycerol (dioctadec-11-enoyl, n-C18:1) + Phosphate in the cytosol. Phosphatidylglycerol phosphate phosphatase (n-C18:1) (EC 3.1.3.27), encoded by k79_719_1. MetaNetX MNXR102567.
- Sn-Glycero-3-phosphocholine + H2O → Choline + Glycerol 3-phosphate + H+ in the cytosol. Glycerophosphodiester phosphodiesterase (Glycerophosphocholine) (EC 3.1.4.2, 3.1.4.46), encoded by k79_816_13 or k79_845_25. Rhea 16061, 16062; KEGG R01030; MetaNetX MNXR100410.
- Sn-Glycero-3-phosphocholine + H2O → Choline + Glycerol 3-phosphate + H+ in the periplasm. Glycerophosphodiester phosphodiesterase (Glycerophosphocholine) (EC 3.1.4.2, 3.1.4.46), encoded by k79_845_25. Rhea 16061, 16062; KEGG R01030; MetaNetX MNXR100410.
- Glycerophosphoserine + H2O → Glycerol 3-phosphate + H+ + L-Serine in the cytosol. Glycerophosphodiester phosphodiesterase (Glycerophosphoserine) (EC 3.1.4.46), encoded by k79_816_13 or k79_845_25. Rhea 29875, 29876; MetaNetX MNXR100412.
- Glycerophosphoserine + H2O → Glycerol 3-phosphate + H+ + L-Serine in the periplasm. Glycerophosphodiester phosphodiesterase (Glycerophosphoserine) (EC 3.1.4.46), encoded by k79_845_25. Rhea 29875, 29876; MetaNetX MNXR100412.
- Sn-Glycero-3-phospho-1-inositol + H2O → Glycerol 3-phosphate + H+ + Myo-Inositol in the cytosol. Glycerophosphodiester phosphodiesterase (Glycerophosphoinositol) (EC 3.1.4.44), encoded by k79_816_13 or k79_845_25 or k79_868_100. Rhea 16501, 16502; KEGG R01193; MetaNetX MNXR100414.
- Sn-Glycero-3-phospho-1-inositol + H2O → Glycerol 3-phosphate + H+ + Myo-Inositol in the periplasm. Glycerophosphodiester phosphodiesterase (Glycerophosphoinositol) (EC 3.1.4.44), encoded by k79_845_25. Rhea 16501, 16502; KEGG R01193; MetaNetX MNXR100414.
- 2-tetradec-7-enoyl-sn-glycerol 3-phosphate + H2O → Glycerol 3-phosphate + 2 H+ + Tetradecenoate (n-C14:1) in the cytosol. Lysophospholipase L2 (2-acylglycerophosphotidate, n-C14:1) (EC 3.1.1.5), no gene assigned. MetaNetX MNXR101164.
- 2-Acyl-sn-glycero-3-phosphoethanolamine (n-C14:1) + H2O → Sn-Glycero-3-phosphoethanolamine + H+ + Tetradecenoate (n-C14:1) in the cytosol. Lysophospholipase L2 (2-acylglycerophosphoethanolamine, n-C14:1), no gene assigned. MetaNetX MNXR101185.
- Sn-Glycero-3-phosphoethanolamine + H2O → Ethanolamine + Glycerol 3-phosphate + H+ in the cytosol. Glycerophosphodiester phosphodiesterase (Glycerophosphoethanolamine) (EC 3.1.4.2, 3.1.4.46), encoded by k79_816_13 or k79_845_25. Rhea 29319, 29320; KEGG R01470; MetaNetX MNXR100411.
- 2-Acyl-sn-glycero-3-phosphoethanolamine (n-C16:1) + H2O → Sn-Glycero-3-phosphoethanolamine + H+ + Hexadecenoate (n-C16:1) in the cytosol. Lysophospholipase L2 (2-acylglycerophosphoethanolamine, n-C16:1), no gene assigned. MetaNetX MNXR101187.
- 2-Acyl-sn-glycero-3-phosphoglycerol (n-C16:1) + H2O → Glycerophosphoglycerol + H+ + Hexadecenoate (n-C16:1) in the cytosol. Lysophospholipase L2 (2-acylglycerophosphoglycerol, n-C16:1), no gene assigned. MetaNetX MNXR101194.
- Glycerophosphoglycerol + H2O → Glycerol 3-phosphate + Glycerol + H+ in the cytosol. Glycerophosphodiester phosphodiesterase (Glycerophosphoglycerol) (EC 3.1.4.46), encoded by k79_816_13 or k79_845_25. MetaNetX MNXR100413.
- H2O + Phosphatidylglycerophosphate (didodecanoyl, n-C12:0) → Phosphatidylglycerol (didodecanoyl, n-C12:0) + Phosphate in the periplasm. Phosphatidylglycerol phosphate phosphatase (periplasm, n-C14:0) (EC 3.1.3.27), encoded by k79_719_1. MetaNetX MNXR102560.
- 2 Phosphatidylglycerol (didodecanoyl, n-C12:0) ⇌ Cardiolipin (tetradodecanoyl, n-C12:0) + Glycerol in the periplasm. Cardiolipin synthase (periplasmic, n-C12:0), encoded by k79_174_14 or k79_298_2 or k79_845_67 or k79_868_51. MetaNetX MNXR96781.
- Cardiolipin (tetradodecanoyl, n-C12:0) + H2O → H+ + 1,2-didodecanoyl-sn-glycerol 3-phosphate + Phosphatidylglycerol (didodecanoyl, n-C12:0) in the periplasm. Cardiolipin hydrolase (periplasm, n-C12:0), no gene assigned. MetaNetX MNXR96774.
- H2O + 1,2-didodecanoyl-sn-glycerol 3-phosphate → 1,2-Diacyl-sn-glycerol (didodecanoyl, n-C12:0) + Phosphate in the periplasm. Phosphatidate phosphatase (periplasmic, n-C12:0), encoded by k79_719_1. MetaNetX MNXR102347.
- H2O + Phosphatidylglycerol (didodecanoyl, n-C12:0) → 1-Acyl-sn-glycero-3-phosphoglycerol (n-C12:0) + Dodecanoate (n-C12:0) + H+ in the periplasm. Phospholipase A2 (phosphatidylglycerol, n-C12:0) (periplasm), no gene assigned. MetaNetX MNXR103003.
- 1-Acyl-sn-glycero-3-phosphoglycerol (n-C12:0) + H2O → Dodecanoate (n-C12:0) + Glycerophosphoglycerol + H+ in the periplasm. Lysophospholipase L1 (2-acylglycerophosphoglycerol, n-C12:0) (periplasm), no gene assigned. MetaNetX MNXR101155.
- Glycerophosphoglycerol + H2O → Glycerol 3-phosphate + Glycerol + H+ in the periplasm. Glycerophosphodiester phosphodiesterase (Glycerophosphoglycerol) (EC 3.1.4.46), encoded by k79_845_25. MetaNetX MNXR100413.
- 2 Phosphatidylglycerol (ditetradecanoyl, n-C14:0) ⇌ Cardiolipin (tetratetradecanoyl, n-C14:0) + Glycerol in the periplasm. Cardiolipin synthase (periplasmic, n-C14:0), encoded by k79_174_14 or k79_298_2 or k79_845_67 or k79_868_51. MetaNetX MNXR96782.
- Cardiolipin (tetratetradecanoyl, n-C14:0) + H2O → H+ + 1,2-ditetradecanoyl-sn-glycerol 3-phosphate + Phosphatidylglycerol (ditetradecanoyl, n-C14:0) in the periplasm. Cardiolipin hydrolase (periplasm, n-C14:0), no gene assigned. MetaNetX MNXR96775.
- H2O + 1,2-ditetradecanoyl-sn-glycerol 3-phosphate → 1,2-Diacyl-sn-glycerol (ditetradecanoyl, n-C14:0) + Phosphate in the periplasm. Phosphatidate phosphatase (periplasmic, n-C14:0), encoded by k79_719_1. MetaNetX MNXR102348.
- 2 Phosphatidylglycerol (ditetradec-7-enoyl, n-C14:1) ⇌ Cardiolipin (tetratetradec-7-enoyl, n-C14:1) + Glycerol in the periplasm. Cardiolipin synthase (periplasmic, n-C14:1), encoded by k79_174_14 or k79_298_2 or k79_845_67 or k79_868_51. MetaNetX MNXR96783.
- Cardiolipin (tetratetradec-7-enoyl, n-C14:1) + H2O → H+ + 1,2-ditetradec-7-enoyl-sn-glycerol 3-phosphate + Phosphatidylglycerol (ditetradec-7-enoyl, n-C14:1) in the periplasm. Cardiolipin hydrolase (periplasm, n-C14:1), no gene assigned. MetaNetX MNXR96776.
- H2O + 1,2-ditetradec-7-enoyl-sn-glycerol 3-phosphate → 1,2-Diacyl-sn-glycerol (ditetradec-7-enoyl, n-C14:1) + Phosphate in the periplasm. Phosphatidate phosphatase (periplasmic, n-C14:1), encoded by k79_719_1. MetaNetX MNXR102349.
- H2O + 1,2-ditetradec-7-enoyl-sn-glycerol 3-phosphate → 2-tetradec-7-enoyl-sn-glycerol 3-phosphate + Tetradecenoate (n-C14:1) in the periplasm. Phospholipase A1 (phosphatidate, n-C14:1) (periplasm) (EC 3.1.1.32), no gene assigned. MetaNetX MNXR102969.
- 2 Phosphatidylglycerol (dihexadecanoyl, n-C16:0) ⇌ Cardiolipin (tetrahexadecanoyl, n-C16:0) + Glycerol in the periplasm. Cardiolipin synthase (periplasmic, n-C16:0), encoded by k79_174_14 or k79_298_2 or k79_845_67 or k79_868_51. MetaNetX MNXR96784.
- Cardiolipin (tetrahexadecanoyl, n-C16:0) + H2O → H+ + 1,2-dihexadecanoyl-sn-glycerol 3-phosphate + Phosphatidylglycerol (dihexadecanoyl, n-C16:0) in the periplasm. Cardiolipin hydrolase (periplasm, n-C16:0), no gene assigned. MetaNetX MNXR96777.
- H2O + 1,2-dihexadecanoyl-sn-glycerol 3-phosphate → 1,2-Diacyl-sn-glycerol (dihexadecanoyl, n-C16:0) + Phosphate in the periplasm. Phosphatidate phosphatase (periplasmic, n-C16:0) (EC 3.1.3.4), encoded by k79_719_1. MetaNetX MNXR102350.
- 2 Phosphatidylglycerol (dihexadec-9-enoyl, n-C16:1) ⇌ Cardiolipin (tetrahexadec-9-enoyl, n-C16:1) + Glycerol in the periplasm. Cardiolipin synthase (periplasmic, n-C16:1), encoded by k79_174_14 or k79_298_2 or k79_845_67 or k79_868_51. MetaNetX MNXR96786.
- Cardiolipin (tetrahexadec-9-enoyl, n-C16:1) + H2O → H+ + 1,2-dihexadec-9-enoyl-sn-glycerol 3-phosphate + Phosphatidylglycerol (dihexadec-9-enoyl, n-C16:1) in the periplasm. Cardiolipin hydrolase (periplasm, n-C16:1), no gene assigned. MetaNetX MNXR96778.
- H2O + 1,2-dihexadec-9-enoyl-sn-glycerol 3-phosphate → 1,2-Diacyl-sn-glycerol (dihexadec-9-enoyl, n-C16:1) + Phosphate in the periplasm. Phosphatidate phosphatase (periplasmic, n-C16:1), encoded by k79_719_1. MetaNetX MNXR102353.
- H2O + Phosphatidylglycerol (dihexadec-9-enoyl, n-C16:1) → 2-Acyl-sn-glycero-3-phosphoglycerol (n-C16:1) + H+ + Hexadecenoate (n-C16:1) in the periplasm. Phospholipase A1 (phosphatidylglycerol, n-C16:1) (periplasm), no gene assigned. MetaNetX MNXR102985.
- 2 Phosphatidylglycerol (dioctadecanoyl, n-C18:0) ⇌ Cardiolipin (tetraoctadecanoyl, n-C18:0) + Glycerol in the periplasm. Cardiolipin synthase (periplasmic, n-C18:0), encoded by k79_174_14 or k79_298_2 or k79_845_67 or k79_868_51. MetaNetX MNXR96787.
- Cardiolipin (tetraoctadecanoyl, n-C18:0) + H2O → H+ + 1,2-dioctadecanoyl-sn-glycerol 3-phosphate + Phosphatidylglycerol (dioctadecanoyl, n-C18:0) in the periplasm. Cardiolipin hydrolase (periplasm, n-C18:0), no gene assigned. MetaNetX MNXR96779.
- H2O + 1,2-dioctadecanoyl-sn-glycerol 3-phosphate → 1,2-Diacyl-sn-glycerol (dioctadecanoyl, n-C18:0) + Phosphate in the periplasm. Phosphatidate phosphatase (periplasmic, n-C18:0), encoded by k79_719_1. MetaNetX MNXR102354.
- 2 Phosphatidylglycerol (dioctadec-11-enoyl, n-C18:1) ⇌ Cardiolipin (tetraoctadec-11-enoyl, n-C18:1) + Glycerol in the periplasm. Cardiolipin synthase (periplasmic, n-C18:1), encoded by k79_174_14 or k79_298_2 or k79_845_67 or k79_868_51. MetaNetX MNXR96788.
- Cardiolipin (tetraoctadec-11-enoyl, n-C18:1) + H2O → H+ + 1,2-dioctadec-11-enoyl-sn-glycerol 3-phosphate + Phosphatidylglycerol (dioctadec-11-enoyl, n-C18:1) in the periplasm. Cardiolipin hydrolase (periplasm, n-C18:1), no gene assigned. MetaNetX MNXR96780.
- H2O + 1,2-dioctadec-11-enoyl-sn-glycerol 3-phosphate → 1,2-Diacyl-sn-glycerol (dioctadec-11-enoyl, n-C18:1) + Phosphate in the periplasm. Phosphatidate phosphatase (periplasmic, n-C18:1), encoded by k79_719_1. MetaNetX MNXR102356.
- H2O + Phosphatidylglycerophosphate (ditetradecanoyl, n-C14:0) → Phosphatidylglycerol (ditetradecanoyl, n-C14:0) + Phosphate in the periplasm. Phosphatidylglycerol phosphate phosphatase (periplasm, n-C14:0), encoded by k79_719_1. MetaNetX MNXR102561.
- H2O + Phosphatidylglycerophosphate (ditetradec-7-enoyl, n-C14:1) → Phosphatidylglycerol (ditetradec-7-enoyl, n-C14:1) + Phosphate in the periplasm. Phosphatidylglycerol phosphate phosphatase (periplasm, n-C14:1), encoded by k79_719_1. MetaNetX MNXR102562.
- H2O + Phosphatidylglycerophosphate (dihexadecanoyl, n-C16:0) → Phosphatidylglycerol (dihexadecanoyl, n-C16:0) + Phosphate in the periplasm. Phosphatidylglycerol phosphate phosphatase (periplasm, n-C16:0) (EC 3.1.3.27), encoded by k79_719_1. MetaNetX MNXR102563.
- H2O + Phosphatidylglycerophosphate (dihexadec-9-enoyl, n-C16:1) → Phosphatidylglycerol (dihexadec-9-enoyl, n-C16:1) + Phosphate in the periplasm. Phosphatidylglycerol phosphate phosphatase (periplasm, n-C16:1) (EC 3.1.3.27), encoded by k79_719_1. MetaNetX MNXR102565.
- H2O + Phosphatidylglycerophosphate (dioctadecanoyl, n-C18:0) → Phosphatidylglycerol (dioctadecanoyl, n-C18:0) + Phosphate in the periplasm. Phosphatidylglycerol phosphate phosphatase (periplasm, n-C18:0) (EC 3.1.3.27), encoded by k79_719_1. MetaNetX MNXR102566.
- H2O + Phosphatidylglycerophosphate (dioctadec-11-enoyl, n-C18:1) → Phosphatidylglycerol (dioctadec-11-enoyl, n-C18:1) + Phosphate in the periplasm. Phosphatidylglycerol phosphate phosphatase (periplasm, n-C18:1) (EC 3.1.3.27), encoded by k79_719_1. MetaNetX MNXR102567.
- H2O + Phosphatidylethanolamine (ditetradec-7-enoyl, n-C14:1) → 2-Acyl-sn-glycero-3-phosphoethanolamine (n-C14:1) + H+ + Tetradecenoate (n-C14:1) in the periplasm. Phospholipase A1 (phosphatidylethanolamine, n-C14:1) (periplasm), no gene assigned. MetaNetX MNXR102976.
- H2O + Phosphatidylethanolamine (dihexadec-9enoyl, n-C16:1) → 2-Acyl-sn-glycero-3-phosphoethanolamine (n-C16:1) + H+ + Hexadecenoate (n-C16:1) in the periplasm. Phospholipase A1 (phosphatidylethanolamine, n-C16:1) (periplasm), no gene assigned. MetaNetX MNXR102978.
- H2O + Phosphatidylethanolamine (didodecanoyl, n-C12:0) → 1-Acyl-sn-glycero-3-phosphoethanolamine (n-C12:0) + Dodecanoate (n-C12:0) + H+ in the periplasm. Phospholipase A2 (phosphatidylethanolamine, n-C12:0) (periplasm), no gene assigned. MetaNetX MNXR102996.
- 1-Acyl-sn-glycero-3-phosphoethanolamine (n-C12:0) + H2O → Dodecanoate (n-C12:0) + Sn-Glycero-3-phosphoethanolamine + H+ in the periplasm. Lysophospholipase L1 (2-acylglycerophosphoethanolamine, n-C12:0) (periplasm), no gene assigned. MetaNetX MNXR101148.
- Sn-Glycero-3-phosphoethanolamine + H2O → Ethanolamine + Glycerol 3-phosphate + H+ in the periplasm. Glycerophosphodiester phosphodiesterase (Glycerophosphoethanolamine) (EC 3.1.4.2, 3.1.4.46), encoded by k79_845_25. Rhea 29319, 29320; KEGG R01470; MetaNetX MNXR100411.
- 5 H+ + 3 NADH + Sulfite → 3 H2O + Hydrogen sulfide + 3 NAD+ in the cytosol. Sulfite reductase, encoded by k79_645_20 and k79_645_21 and k79_645_22. KEGG R10146; MetaNetX MNXR104457.
- 1,2-Diacyl-sn-glycerol (ditetradecanoyl, n-C14:0) + ATP → ADP + H+ + 1,2-ditetradecanoyl-sn-glycerol 3-phosphate in the cytosol. Diacylglycerol kinase (n-C14:0), encoded by k79_206_56. MetaNetX MNXR97092.
- CTP + H+ + 1,2-ditetradecanoyl-sn-glycerol 3-phosphate → CDP-1,2-ditetradecanoylglycerol + Diphosphate in the cytosol. CDP-diacylglycerol synthetase (n-C14:0) (EC 2.7.7.41), encoded by k79_695_20. MetaNetX MNXR97155.
- H2O + 1,2-ditetradecanoyl-sn-glycerol 3-phosphate → 1,2-Diacyl-sn-glycerol (ditetradecanoyl, n-C14:0) + Phosphate in the cytosol. Phosphatidate phosphatase (n-C14:0), encoded by k79_719_1. MetaNetX MNXR102348.
- 1,2-Diacyl-sn-glycerol (dihexadecanoyl, n-C16:0) + ATP → ADP + H+ + 1,2-dihexadecanoyl-sn-glycerol 3-phosphate in the cytosol. Diacylglycerol kinase (n-C16:0) (EC 2.7.1.107), encoded by k79_206_56. MetaNetX MNXR97094.
- CTP + H+ + 1,2-dihexadecanoyl-sn-glycerol 3-phosphate → CDP-1,2-dihexadecanoylglycerol + Diphosphate in the cytosol. CDP-diacylglycerol synthetase (n-C16:0) (EC 2.7.7.41), encoded by k79_695_20. MetaNetX MNXR97157.
- H2O + 1,2-dihexadecanoyl-sn-glycerol 3-phosphate → 1,2-Diacyl-sn-glycerol (dihexadecanoyl, n-C16:0) + Phosphate in the cytosol. Phosphatidate phosphatase (n-C16:0) (EC 3.1.3.4), encoded by k79_719_1. MetaNetX MNXR102350.
- 1,2-Diacyl-sn-glycerol (dioctadecanoyl, n-C18:0) + ATP → ADP + H+ + 1,2-dioctadecanoyl-sn-glycerol 3-phosphate in the cytosol. Diacylglycerol kinase (n-C18:0), encoded by k79_206_56. MetaNetX MNXR97098.
- CTP + H+ + 1,2-dioctadecanoyl-sn-glycerol 3-phosphate → CDP-1,2-dioctadecanoylglycerol + Diphosphate in the cytosol. CDP-diacylglycerol synthetase (n-C18:0) (EC 2.7.7.41), encoded by k79_695_20. MetaNetX MNXR97160.
- H2O + 1,2-dioctadecanoyl-sn-glycerol 3-phosphate → 1,2-Diacyl-sn-glycerol (dioctadecanoyl, n-C18:0) + Phosphate in the cytosol. Phosphatidate phosphatase (n-C18:0), encoded by k79_719_1. MetaNetX MNXR102354.
- 1,2-Diacyl-sn-glycerol (dioctadec-11-enoyl, n-C18:1) + ATP → ADP + H+ + 1,2-dioctadec-11-enoyl-sn-glycerol 3-phosphate in the cytosol. Diacylglycerol kinase (n-C18:1), encoded by k79_206_56. MetaNetX MNXR97100.
- CTP + H+ + 1,2-dioctadec-11-enoyl-sn-glycerol 3-phosphate → CDP-1,2-dioctadec-11-enoylglycerol + Diphosphate in the cytosol. CDP-diacylglycerol synthetase (n-C18:1) (EC 2.7.7.41), encoded by k79_695_20. MetaNetX MNXR97161.
- H2O + 1,2-dioctadec-11-enoyl-sn-glycerol 3-phosphate → 1,2-Diacyl-sn-glycerol (dioctadec-11-enoyl, n-C18:1) + Phosphate in the cytosol. Phosphatidate phosphatase (n-C18:1), encoded by k79_719_1. MetaNetX MNXR102356.